One subsystem of MCF7model_modified (SysBioChalmers/EnzymeConstrained_humanModels), a genome-scale metabolic model of Homo sapiens: 5 reactions and 126 genes.

1. HMR_7624, EC 3.2.2.19
   omega-N-(ADP-D-ribosyl)-L-arginine + H2O → L-arginine + ADP-ribose  (cytosol)
   Genes: ADPRH

2. HMR_7626, EC 3.2.2.19
   H2O + N(omega)-(ADP-D-ribosyl)-L-arginine → ADP-ribose + arginine  (cytosol)
   Genes: ADPRH

3. HMR_7621
   arginine → L-arginine + H2O  (cytosol)

4. HMR_7617, EC 2.7.10.1, 2.7.10.2, 2.7.12.1, 2.7.12.2
   L-tyrosine + ATP → tyrosine-phosphate + ADP  (cytosol)
   Genes: MATK or DYRK4 or CLK1 or MAP2K3 or STYK1 or TNK2 or ERBB3 or MAP2K4 or FGFR2 or FGFR3 or TESK2 or MAP2K7 or FGFR1 or TYRO3 or JAK2 or ABL1 or PTK6 or CSK or DYRK1B or TYK2 or MET or TESK1 or FRK or PTK7 or TTK or CLK4 or EPHA4 or PTK2B or MAP2K2 or DYRK2 or EPHB2 or EPHA7 or TEC or MAP2K5 or IGF1R or ERBB2 or LMTK3 or EPHA2 or ABL2 or EPHA1 or NTRK2 or FER or DYRK1A or FGFR4 or JAK1 or RYK or MST1R or LMTK2 or SYK or RET or SPRYD3 or PBK or MAP2K1 or PTK2 or INSR or PEAK1 or TNK1 or YES1 or CLK2 or CLK3 or ENSG00000182319 or EPHB3 or EPHA10 or EPHB4 or SRC or DDR1

5. HMR_7618, EC 3.1.3.48
   tyrosine-phosphate + H2O → L-tyrosine + Pi  (cytosol)
   Genes: PTPRU or EYA2 or PTPN3 or PTPN21 or PTPN18 or PTPN23 or CDC14A or DUSP13B or DUSP12 or SSH1 or PTPN4 or MTMR3 or CDKN3 or CDC25B or PTPRS or DUSP3 or PTPMT1 or DUSP16 or PTPN6 or PTP4A1 or EPM2A or DUSP22 or DNAJC6 or DUSP1 or DUSP4 or PTPN12 or STYXL1 or DUSP9 or PTPRE or PTPRA or DUSP5 or SSH2 or PTPRF or DUSP10 or ACP1 or DUSP11 or PTPRG or PTPRJ or PTPRK or DUSP2 or PTPDC1 or EYA3 or CDC25C or DUSP23 or ENSG00000161326 or PTPN13 or CDC25A or DUSP7 or ENSG00000166157 or PTPN9 or SSH3 or PTPN2 or PTPN11 or PTP4A2 or PTP4A3 or DUSP8 or DUSP28 or PTPN1 or CHMP4A

Genes: MATK, DYRK4, CLK1, MAP2K3, STYK1, TNK2, ERBB3, MAP2K4, FGFR2, FGFR3, TESK2, MAP2K7, FGFR1, TYRO3, JAK2, ABL1, PTK6, CSK, DYRK1B, TYK2, MET, TESK1, FRK, PTK7, TTK, CLK4, EPHA4, PTK2B, MAP2K2, DYRK2, EPHB2, EPHA7, TEC, MAP2K5, IGF1R, ERBB2, LMTK3, EPHA2, ABL2, EPHA1, NTRK2, FER, DYRK1A, FGFR4, JAK1, RYK, MST1R, LMTK2, SYK, RET, SPRYD3, PBK, MAP2K1, PTK2, INSR, PEAK1, TNK1, YES1, CLK2, CLK3, ENSG00000182319, EPHB3, EPHA10, EPHB4, SRC, DDR1, PTPRU, EYA2, PTPN3, PTPN21, PTPN18, PTPN23, CDC14A, DUSP13B, DUSP12, SSH1, PTPN4, MTMR3, CDKN3, CDC25B, PTPRS, DUSP3, PTPMT1, DUSP16, PTPN6, PTP4A1, EPM2A, DUSP22, DNAJC6, DUSP1, DUSP4, PTPN12, STYXL1, DUSP9, PTPRE, PTPRA, DUSP5, SSH2, PTPRF, DUSP10, ACP1, DUSP11, PTPRG, PTPRJ, PTPRK, DUSP2, PTPDC1, EYA3, CDC25C, DUSP23, ENSG00000161326, PTPN13, CDC25A, DUSP7, ENSG00000166157, PTPN9, SSH3, PTPN2, PTPN11, PTP4A2, PTP4A3, DUSP8, DUSP28, PTPN1, CHMP4A, ADPRH

Subsystem: Protein modification